Estrogen metabolism in Homo sapiens (part 3 of 5)
Subsystem of ecModel (SysBioChalmers/EnzymeConstrained_humanModels), a genome-scale metabolic model of Homo sapiens. It holds 800 reactions and 32 genes.

reaction | equation | compartment | EC | gene rule | PMID
HMR_2084_REVNo2: (reversible) (No2) | 2.0276e-07 prot_P09211 [extracellular] + pmet_HMR_2084_REV [mitochondria] => 4-hydroxyestrone-2-S-glutathione [mitochondria] | several | - | GSTP1 | -
HMR_2084_REVNo3: (reversible) (No3) | 2.0276e-07 prot_Q99735 [extracellular] + pmet_HMR_2084_REV [mitochondria] => 4-hydroxyestrone-2-S-glutathione [mitochondria] | several | - | MGST2 | -
HMR_2084_REVNo4: (reversible) (No4) | 2.0276e-07 prot_O43708 [extracellular] + pmet_HMR_2084_REV [mitochondria] => 4-hydroxyestrone-2-S-glutathione [mitochondria] | several | - | GSTZ1 | -
HMR_2084_REVNo5: (reversible) (No5) | 2.0276e-07 prot_P0CG30 [extracellular] + pmet_HMR_2084_REV [mitochondria] => 4-hydroxyestrone-2-S-glutathione [mitochondria] | several | - | GSTT2B | -
HMR_2084_REVNo6: (reversible) (No6) | 2.0276e-07 prot_P09488 [extracellular] + pmet_HMR_2084_REV [mitochondria] => 4-hydroxyestrone-2-S-glutathione [mitochondria] | several | - | GSTM1 | -
HMR_2084_REVNo7: (reversible) (No7) | 2.0276e-07 prot_P21266 [extracellular] + pmet_HMR_2084_REV [mitochondria] => 4-hydroxyestrone-2-S-glutathione [mitochondria] | several | - | GSTM3 | -
HMR_2084_REVNo8: (reversible) (No8) | 2.0276e-07 prot_O14880 [extracellular] + pmet_HMR_2084_REV [mitochondria] => 4-hydroxyestrone-2-S-glutathione [mitochondria] | several | - | MGST3 | -
HMR_2084_REVNo9: (reversible) (No9) | 2.0276e-07 prot_P78417 [extracellular] + pmet_HMR_2084_REV [mitochondria] => 4-hydroxyestrone-2-S-glutathione [mitochondria] | several | - | GSTO1 | -
HMR_2084_REVNo10: (reversible) (No10) | 2.0276e-07 prot_Q03013 [extracellular] + pmet_HMR_2084_REV [mitochondria] => 4-hydroxyestrone-2-S-glutathione [mitochondria] | several | - | GSTM4 | -
HMR_2084_REVNo11: (reversible) (No11) | 2.0276e-07 prot_O15217 [extracellular] + pmet_HMR_2084_REV [mitochondria] => 4-hydroxyestrone-2-S-glutathione [mitochondria] | several | - | GSTA4 | -
HMR_2084_REVNo12: (reversible) (No12) | 2.0276e-07 prot_Q9Y2Q3 [extracellular] + pmet_HMR_2084_REV [mitochondria] => 4-hydroxyestrone-2-S-glutathione [mitochondria] | several | - | GSTK1 | -
HMR_2084_REVNo13: (reversible) (No13) | 2.0276e-07 prot_P28161 [extracellular] + pmet_HMR_2084_REV [mitochondria] => 4-hydroxyestrone-2-S-glutathione [mitochondria] | several | - | GSTM2 | -
HMR_2111_REVNo2: (reversible) (No2) | 2.8935e-08 prot_P09211 [extracellular] + pmet_HMR_2111_REV [mitochondria] => 17beta-estradiol-2,3-quinone [mitochondria] + GSH [mitochondria] | several | - | GSTP1 | -
HMR_2111_REVNo3: (reversible) (No3) | 2.8935e-08 prot_Q99735 [extracellular] + pmet_HMR_2111_REV [mitochondria] => 17beta-estradiol-2,3-quinone [mitochondria] + GSH [mitochondria] | several | - | MGST2 | -
HMR_2111_REVNo4: (reversible) (No4) | 2.8935e-08 prot_O43708 [extracellular] + pmet_HMR_2111_REV [mitochondria] => 17beta-estradiol-2,3-quinone [mitochondria] + GSH [mitochondria] | several | - | GSTZ1 | -
HMR_2111_REVNo5: (reversible) (No5) | 2.8935e-08 prot_P0CG30 [extracellular] + pmet_HMR_2111_REV [mitochondria] => 17beta-estradiol-2,3-quinone [mitochondria] + GSH [mitochondria] | several | - | GSTT2B | -
HMR_2111_REVNo6: (reversible) (No6) | 2.8935e-08 prot_P09488 [extracellular] + pmet_HMR_2111_REV [mitochondria] => 17beta-estradiol-2,3-quinone [mitochondria] + GSH [mitochondria] | several | - | GSTM1 | -
HMR_2111_REVNo7: (reversible) (No7) | 2.8935e-08 prot_P21266 [extracellular] + pmet_HMR_2111_REV [mitochondria] => 17beta-estradiol-2,3-quinone [mitochondria] + GSH [mitochondria] | several | - | GSTM3 | -
HMR_2111_REVNo8: (reversible) (No8) | 2.8935e-08 prot_O14880 [extracellular] + pmet_HMR_2111_REV [mitochondria] => 17beta-estradiol-2,3-quinone [mitochondria] + GSH [mitochondria] | several | - | MGST3 | -
HMR_2111_REVNo9: (reversible) (No9) | 2.8935e-08 prot_P78417 [extracellular] + pmet_HMR_2111_REV [mitochondria] => 17beta-estradiol-2,3-quinone [mitochondria] + GSH [mitochondria] | several | - | GSTO1 | -
HMR_2111_REVNo10: (reversible) (No10) | 2.8935e-08 prot_Q03013 [extracellular] + pmet_HMR_2111_REV [mitochondria] => 17beta-estradiol-2,3-quinone [mitochondria] + GSH [mitochondria] | several | - | GSTM4 | -
HMR_2111_REVNo11: (reversible) (No11) | 2.8935e-08 prot_O15217 [extracellular] + pmet_HMR_2111_REV [mitochondria] => 17beta-estradiol-2,3-quinone [mitochondria] + GSH [mitochondria] | several | - | GSTA4 | -
HMR_2111_REVNo12: (reversible) (No12) | 2.8935e-08 prot_Q9Y2Q3 [extracellular] + pmet_HMR_2111_REV [mitochondria] => 17beta-estradiol-2,3-quinone [mitochondria] + GSH [mitochondria] | several | - | GSTK1 | -
HMR_2111_REVNo13: (reversible) (No13) | 2.8935e-08 prot_P28161 [extracellular] + pmet_HMR_2111_REV [mitochondria] => 17beta-estradiol-2,3-quinone [mitochondria] + GSH [mitochondria] | several | - | GSTM2 | -
HMR_2111No2: (No2) | 2.0276e-07 prot_P09211 [extracellular] + pmet_HMR_2111 [mitochondria] => 2-hydroxy-17beta-estradiol-1-S-glutathione [mitochondria] | several | - | GSTP1 | -
HMR_2111No3: (No3) | 2.0276e-07 prot_Q99735 [extracellular] + pmet_HMR_2111 [mitochondria] => 2-hydroxy-17beta-estradiol-1-S-glutathione [mitochondria] | several | - | MGST2 | -
HMR_2111No4: (No4) | 2.0276e-07 prot_O43708 [extracellular] + pmet_HMR_2111 [mitochondria] => 2-hydroxy-17beta-estradiol-1-S-glutathione [mitochondria] | several | - | GSTZ1 | -
HMR_2111No5: (No5) | 2.0276e-07 prot_P0CG30 [extracellular] + pmet_HMR_2111 [mitochondria] => 2-hydroxy-17beta-estradiol-1-S-glutathione [mitochondria] | several | - | GSTT2B | -
HMR_2111No6: (No6) | 2.0276e-07 prot_P09488 [extracellular] + pmet_HMR_2111 [mitochondria] => 2-hydroxy-17beta-estradiol-1-S-glutathione [mitochondria] | several | - | GSTM1 | -
HMR_2111No7: (No7) | 2.0276e-07 prot_P21266 [extracellular] + pmet_HMR_2111 [mitochondria] => 2-hydroxy-17beta-estradiol-1-S-glutathione [mitochondria] | several | - | GSTM3 | -
HMR_2111No8: (No8) | 2.0276e-07 prot_O14880 [extracellular] + pmet_HMR_2111 [mitochondria] => 2-hydroxy-17beta-estradiol-1-S-glutathione [mitochondria] | several | - | MGST3 | -
HMR_2111No9: (No9) | 2.0276e-07 prot_P78417 [extracellular] + pmet_HMR_2111 [mitochondria] => 2-hydroxy-17beta-estradiol-1-S-glutathione [mitochondria] | several | - | GSTO1 | -
HMR_2111No10: (No10) | 2.0276e-07 prot_Q03013 [extracellular] + pmet_HMR_2111 [mitochondria] => 2-hydroxy-17beta-estradiol-1-S-glutathione [mitochondria] | several | - | GSTM4 | -
HMR_2111No11: (No11) | 2.0276e-07 prot_O15217 [extracellular] + pmet_HMR_2111 [mitochondria] => 2-hydroxy-17beta-estradiol-1-S-glutathione [mitochondria] | several | - | GSTA4 | -
HMR_2111No12: (No12) | 2.0276e-07 prot_Q9Y2Q3 [extracellular] + pmet_HMR_2111 [mitochondria] => 2-hydroxy-17beta-estradiol-1-S-glutathione [mitochondria] | several | - | GSTK1 | -
HMR_2111No13: (No13) | 2.0276e-07 prot_P28161 [extracellular] + pmet_HMR_2111 [mitochondria] => 2-hydroxy-17beta-estradiol-1-S-glutathione [mitochondria] | several | - | GSTM2 | -
HMR_2107_REVNo2: (reversible) (No2) | 2.8935e-08 prot_P09211 [extracellular] + pmet_HMR_2107_REV [mitochondria] => 17beta-estradiol-2,3-quinone [mitochondria] + GSH [mitochondria] | several | - | GSTP1 | -
HMR_2107_REVNo3: (reversible) (No3) | 2.8935e-08 prot_Q99735 [extracellular] + pmet_HMR_2107_REV [mitochondria] => 17beta-estradiol-2,3-quinone [mitochondria] + GSH [mitochondria] | several | - | MGST2 | -
HMR_2107_REVNo4: (reversible) (No4) | 2.8935e-08 prot_O43708 [extracellular] + pmet_HMR_2107_REV [mitochondria] => 17beta-estradiol-2,3-quinone [mitochondria] + GSH [mitochondria] | several | - | GSTZ1 | -
HMR_2107_REVNo5: (reversible) (No5) | 2.8935e-08 prot_P0CG30 [extracellular] + pmet_HMR_2107_REV [mitochondria] => 17beta-estradiol-2,3-quinone [mitochondria] + GSH [mitochondria] | several | - | GSTT2B | -
HMR_2107_REVNo6: (reversible) (No6) | 2.8935e-08 prot_P09488 [extracellular] + pmet_HMR_2107_REV [mitochondria] => 17beta-estradiol-2,3-quinone [mitochondria] + GSH [mitochondria] | several | - | GSTM1 | -
HMR_2107_REVNo7: (reversible) (No7) | 2.8935e-08 prot_P21266 [extracellular] + pmet_HMR_2107_REV [mitochondria] => 17beta-estradiol-2,3-quinone [mitochondria] + GSH [mitochondria] | several | - | GSTM3 | -
HMR_2107_REVNo8: (reversible) (No8) | 2.8935e-08 prot_O14880 [extracellular] + pmet_HMR_2107_REV [mitochondria] => 17beta-estradiol-2,3-quinone [mitochondria] + GSH [mitochondria] | several | - | MGST3 | -
HMR_2107_REVNo9: (reversible) (No9) | 2.8935e-08 prot_P78417 [extracellular] + pmet_HMR_2107_REV [mitochondria] => 17beta-estradiol-2,3-quinone [mitochondria] + GSH [mitochondria] | several | - | GSTO1 | -
HMR_2107_REVNo10: (reversible) (No10) | 2.8935e-08 prot_Q03013 [extracellular] + pmet_HMR_2107_REV [mitochondria] => 17beta-estradiol-2,3-quinone [mitochondria] + GSH [mitochondria] | several | - | GSTM4 | -
HMR_2107_REVNo11: (reversible) (No11) | 2.8935e-08 prot_O15217 [extracellular] + pmet_HMR_2107_REV [mitochondria] => 17beta-estradiol-2,3-quinone [mitochondria] + GSH [mitochondria] | several | - | GSTA4 | -
HMR_2107_REVNo12: (reversible) (No12) | 2.8935e-08 prot_Q9Y2Q3 [extracellular] + pmet_HMR_2107_REV [mitochondria] => 17beta-estradiol-2,3-quinone [mitochondria] + GSH [mitochondria] | several | - | GSTK1 | -
HMR_2107_REVNo13: (reversible) (No13) | 2.8935e-08 prot_P28161 [extracellular] + pmet_HMR_2107_REV [mitochondria] => 17beta-estradiol-2,3-quinone [mitochondria] + GSH [mitochondria] | several | - | GSTM2 | -
HMR_2107No2: (No2) | 2.0276e-07 prot_P09211 [extracellular] + pmet_HMR_2107 [mitochondria] => 2-hydroxy-17beta-estradiol-4-S-glutathione [mitochondria] | several | - | GSTP1 | -
HMR_2107No3: (No3) | 2.0276e-07 prot_Q99735 [extracellular] + pmet_HMR_2107 [mitochondria] => 2-hydroxy-17beta-estradiol-4-S-glutathione [mitochondria] | several | - | MGST2 | -
HMR_2107No4: (No4) | 2.0276e-07 prot_O43708 [extracellular] + pmet_HMR_2107 [mitochondria] => 2-hydroxy-17beta-estradiol-4-S-glutathione [mitochondria] | several | - | GSTZ1 | -
HMR_2107No5: (No5) | 2.0276e-07 prot_P0CG30 [extracellular] + pmet_HMR_2107 [mitochondria] => 2-hydroxy-17beta-estradiol-4-S-glutathione [mitochondria] | several | - | GSTT2B | -
HMR_2107No6: (No6) | 2.0276e-07 prot_P09488 [extracellular] + pmet_HMR_2107 [mitochondria] => 2-hydroxy-17beta-estradiol-4-S-glutathione [mitochondria] | several | - | GSTM1 | -
HMR_2107No7: (No7) | 2.0276e-07 prot_P21266 [extracellular] + pmet_HMR_2107 [mitochondria] => 2-hydroxy-17beta-estradiol-4-S-glutathione [mitochondria] | several | - | GSTM3 | -
HMR_2107No8: (No8) | 2.0276e-07 prot_O14880 [extracellular] + pmet_HMR_2107 [mitochondria] => 2-hydroxy-17beta-estradiol-4-S-glutathione [mitochondria] | several | - | MGST3 | -
HMR_2107No9: (No9) | 2.0276e-07 prot_P78417 [extracellular] + pmet_HMR_2107 [mitochondria] => 2-hydroxy-17beta-estradiol-4-S-glutathione [mitochondria] | several | - | GSTO1 | -
HMR_2107No10: (No10) | 2.0276e-07 prot_Q03013 [extracellular] + pmet_HMR_2107 [mitochondria] => 2-hydroxy-17beta-estradiol-4-S-glutathione [mitochondria] | several | - | GSTM4 | -
HMR_2107No11: (No11) | 2.0276e-07 prot_O15217 [extracellular] + pmet_HMR_2107 [mitochondria] => 2-hydroxy-17beta-estradiol-4-S-glutathione [mitochondria] | several | - | GSTA4 | -
HMR_2107No12: (No12) | 2.0276e-07 prot_Q9Y2Q3 [extracellular] + pmet_HMR_2107 [mitochondria] => 2-hydroxy-17beta-estradiol-4-S-glutathione [mitochondria] | several | - | GSTK1 | -
HMR_2107No13: (No13) | 2.0276e-07 prot_P28161 [extracellular] + pmet_HMR_2107 [mitochondria] => 2-hydroxy-17beta-estradiol-4-S-glutathione [mitochondria] | several | - | GSTM2 | -
HMR_2096_REVNo2: (reversible) (No2) | 2.8935e-08 prot_P09211 [extracellular] + pmet_HMR_2096_REV [mitochondria] => 17beta-estradiol-3,4-quinone [mitochondria] + GSH [mitochondria] | several | - | GSTP1 | -
HMR_2096_REVNo3: (reversible) (No3) | 2.8935e-08 prot_Q99735 [extracellular] + pmet_HMR_2096_REV [mitochondria] => 17beta-estradiol-3,4-quinone [mitochondria] + GSH [mitochondria] | several | - | MGST2 | -
HMR_2096_REVNo4: (reversible) (No4) | 2.8935e-08 prot_O43708 [extracellular] + pmet_HMR_2096_REV [mitochondria] => 17beta-estradiol-3,4-quinone [mitochondria] + GSH [mitochondria] | several | - | GSTZ1 | -
HMR_2096_REVNo5: (reversible) (No5) | 2.8935e-08 prot_P0CG30 [extracellular] + pmet_HMR_2096_REV [mitochondria] => 17beta-estradiol-3,4-quinone [mitochondria] + GSH [mitochondria] | several | - | GSTT2B | -
HMR_2096_REVNo6: (reversible) (No6) | 2.8935e-08 prot_P09488 [extracellular] + pmet_HMR_2096_REV [mitochondria] => 17beta-estradiol-3,4-quinone [mitochondria] + GSH [mitochondria] | several | - | GSTM1 | -
HMR_2096_REVNo7: (reversible) (No7) | 2.8935e-08 prot_P21266 [extracellular] + pmet_HMR_2096_REV [mitochondria] => 17beta-estradiol-3,4-quinone [mitochondria] + GSH [mitochondria] | several | - | GSTM3 | -
HMR_2096_REVNo8: (reversible) (No8) | 2.8935e-08 prot_O14880 [extracellular] + pmet_HMR_2096_REV [mitochondria] => 17beta-estradiol-3,4-quinone [mitochondria] + GSH [mitochondria] | several | - | MGST3 | -
HMR_2096_REVNo9: (reversible) (No9) | 2.8935e-08 prot_P78417 [extracellular] + pmet_HMR_2096_REV [mitochondria] => 17beta-estradiol-3,4-quinone [mitochondria] + GSH [mitochondria] | several | - | GSTO1 | -
HMR_2096_REVNo10: (reversible) (No10) | 2.8935e-08 prot_Q03013 [extracellular] + pmet_HMR_2096_REV [mitochondria] => 17beta-estradiol-3,4-quinone [mitochondria] + GSH [mitochondria] | several | - | GSTM4 | -
HMR_2096_REVNo11: (reversible) (No11) | 2.8935e-08 prot_O15217 [extracellular] + pmet_HMR_2096_REV [mitochondria] => 17beta-estradiol-3,4-quinone [mitochondria] + GSH [mitochondria] | several | - | GSTA4 | -
HMR_2096_REVNo12: (reversible) (No12) | 2.8935e-08 prot_Q9Y2Q3 [extracellular] + pmet_HMR_2096_REV [mitochondria] => 17beta-estradiol-3,4-quinone [mitochondria] + GSH [mitochondria] | several | - | GSTK1 | -
HMR_2096_REVNo13: (reversible) (No13) | 2.8935e-08 prot_P28161 [extracellular] + pmet_HMR_2096_REV [mitochondria] => 17beta-estradiol-3,4-quinone [mitochondria] + GSH [mitochondria] | several | - | GSTM2 | -
HMR_2096No2: (No2) | 2.0276e-07 prot_P09211 [extracellular] + pmet_HMR_2096 [mitochondria] => 4-hydroxy-17beta-estradiol-2-S-glutathione [mitochondria] | several | - | GSTP1 | -
HMR_2096No3: (No3) | 2.0276e-07 prot_Q99735 [extracellular] + pmet_HMR_2096 [mitochondria] => 4-hydroxy-17beta-estradiol-2-S-glutathione [mitochondria] | several | - | MGST2 | -
HMR_2096No4: (No4) | 2.0276e-07 prot_O43708 [extracellular] + pmet_HMR_2096 [mitochondria] => 4-hydroxy-17beta-estradiol-2-S-glutathione [mitochondria] | several | - | GSTZ1 | -
HMR_2096No5: (No5) | 2.0276e-07 prot_P0CG30 [extracellular] + pmet_HMR_2096 [mitochondria] => 4-hydroxy-17beta-estradiol-2-S-glutathione [mitochondria] | several | - | GSTT2B | -
HMR_2096No6: (No6) | 2.0276e-07 prot_P09488 [extracellular] + pmet_HMR_2096 [mitochondria] => 4-hydroxy-17beta-estradiol-2-S-glutathione [mitochondria] | several | - | GSTM1 | -
HMR_2096No7: (No7) | 2.0276e-07 prot_P21266 [extracellular] + pmet_HMR_2096 [mitochondria] => 4-hydroxy-17beta-estradiol-2-S-glutathione [mitochondria] | several | - | GSTM3 | -
HMR_2096No8: (No8) | 2.0276e-07 prot_O14880 [extracellular] + pmet_HMR_2096 [mitochondria] => 4-hydroxy-17beta-estradiol-2-S-glutathione [mitochondria] | several | - | MGST3 | -
HMR_2096No9: (No9) | 2.0276e-07 prot_P78417 [extracellular] + pmet_HMR_2096 [mitochondria] => 4-hydroxy-17beta-estradiol-2-S-glutathione [mitochondria] | several | - | GSTO1 | -
HMR_2096No10: (No10) | 2.0276e-07 prot_Q03013 [extracellular] + pmet_HMR_2096 [mitochondria] => 4-hydroxy-17beta-estradiol-2-S-glutathione [mitochondria] | several | - | GSTM4 | -
HMR_2096No11: (No11) | 2.0276e-07 prot_O15217 [extracellular] + pmet_HMR_2096 [mitochondria] => 4-hydroxy-17beta-estradiol-2-S-glutathione [mitochondria] | several | - | GSTA4 | -
HMR_2096No12: (No12) | 2.0276e-07 prot_Q9Y2Q3 [extracellular] + pmet_HMR_2096 [mitochondria] => 4-hydroxy-17beta-estradiol-2-S-glutathione [mitochondria] | several | - | GSTK1 | -
HMR_2096No13: (No13) | 2.0276e-07 prot_P28161 [extracellular] + pmet_HMR_2096 [mitochondria] => 4-hydroxy-17beta-estradiol-2-S-glutathione [mitochondria] | several | - | GSTM2 | -
HMR_2073No2: (No2) | 2.8935e-08 prot_P09211 [extracellular] + pmet_HMR_2073 [mitochondria] => estrone-2,3-quinone [mitochondria] + GSH [mitochondria] | several | - | GSTP1 | -
HMR_2073No3: (No3) | 2.8935e-08 prot_Q99735 [extracellular] + pmet_HMR_2073 [mitochondria] => estrone-2,3-quinone [mitochondria] + GSH [mitochondria] | several | - | MGST2 | -
HMR_2073No4: (No4) | 2.8935e-08 prot_O43708 [extracellular] + pmet_HMR_2073 [mitochondria] => estrone-2,3-quinone [mitochondria] + GSH [mitochondria] | several | - | GSTZ1 | -
HMR_2073No5: (No5) | 2.8935e-08 prot_P0CG30 [extracellular] + pmet_HMR_2073 [mitochondria] => estrone-2,3-quinone [mitochondria] + GSH [mitochondria] | several | - | GSTT2B | -
HMR_2073No6: (No6) | 2.8935e-08 prot_P09488 [extracellular] + pmet_HMR_2073 [mitochondria] => estrone-2,3-quinone [mitochondria] + GSH [mitochondria] | several | - | GSTM1 | -
HMR_2073No7: (No7) | 2.8935e-08 prot_P21266 [extracellular] + pmet_HMR_2073 [mitochondria] => estrone-2,3-quinone [mitochondria] + GSH [mitochondria] | several | - | GSTM3 | -
HMR_2073No8: (No8) | 2.8935e-08 prot_O14880 [extracellular] + pmet_HMR_2073 [mitochondria] => estrone-2,3-quinone [mitochondria] + GSH [mitochondria] | several | - | MGST3 | -
HMR_2073No9: (No9) | 2.8935e-08 prot_P78417 [extracellular] + pmet_HMR_2073 [mitochondria] => estrone-2,3-quinone [mitochondria] + GSH [mitochondria] | several | - | GSTO1 | -
HMR_2073No10: (No10) | 2.8935e-08 prot_Q03013 [extracellular] + pmet_HMR_2073 [mitochondria] => estrone-2,3-quinone [mitochondria] + GSH [mitochondria] | several | - | GSTM4 | -
HMR_2073No11: (No11) | 2.8935e-08 prot_O15217 [extracellular] + pmet_HMR_2073 [mitochondria] => estrone-2,3-quinone [mitochondria] + GSH [mitochondria] | several | - | GSTA4 | -
HMR_2073No12: (No12) | 2.8935e-08 prot_Q9Y2Q3 [extracellular] + pmet_HMR_2073 [mitochondria] => estrone-2,3-quinone [mitochondria] + GSH [mitochondria] | several | - | GSTK1 | -
HMR_2073No13: (No13) | 2.8935e-08 prot_P28161 [extracellular] + pmet_HMR_2073 [mitochondria] => estrone-2,3-quinone [mitochondria] + GSH [mitochondria] | several | - | GSTM2 | -
HMR_2073_REVNo2: (reversible) (No2) | 2.0276e-07 prot_P09211 [extracellular] + pmet_HMR_2073_REV [mitochondria] => 2-hydroxyestrone-4-S-glutathione [mitochondria] | several | - | GSTP1 | -
HMR_2073_REVNo3: (reversible) (No3) | 2.0276e-07 prot_Q99735 [extracellular] + pmet_HMR_2073_REV [mitochondria] => 2-hydroxyestrone-4-S-glutathione [mitochondria] | several | - | MGST2 | -
HMR_2073_REVNo4: (reversible) (No4) | 2.0276e-07 prot_O43708 [extracellular] + pmet_HMR_2073_REV [mitochondria] => 2-hydroxyestrone-4-S-glutathione [mitochondria] | several | - | GSTZ1 | -
HMR_2073_REVNo5: (reversible) (No5) | 2.0276e-07 prot_P0CG30 [extracellular] + pmet_HMR_2073_REV [mitochondria] => 2-hydroxyestrone-4-S-glutathione [mitochondria] | several | - | GSTT2B | -
HMR_2073_REVNo6: (reversible) (No6) | 2.0276e-07 prot_P09488 [extracellular] + pmet_HMR_2073_REV [mitochondria] => 2-hydroxyestrone-4-S-glutathione [mitochondria] | several | - | GSTM1 | -
HMR_2073_REVNo7: (reversible) (No7) | 2.0276e-07 prot_P21266 [extracellular] + pmet_HMR_2073_REV [mitochondria] => 2-hydroxyestrone-4-S-glutathione [mitochondria] | several | - | GSTM3 | -
HMR_2073_REVNo8: (reversible) (No8) | 2.0276e-07 prot_O14880 [extracellular] + pmet_HMR_2073_REV [mitochondria] => 2-hydroxyestrone-4-S-glutathione [mitochondria] | several | - | MGST3 | -
HMR_2073_REVNo9: (reversible) (No9) | 2.0276e-07 prot_P78417 [extracellular] + pmet_HMR_2073_REV [mitochondria] => 2-hydroxyestrone-4-S-glutathione [mitochondria] | several | - | GSTO1 | -
HMR_2073_REVNo10: (reversible) (No10) | 2.0276e-07 prot_Q03013 [extracellular] + pmet_HMR_2073_REV [mitochondria] => 2-hydroxyestrone-4-S-glutathione [mitochondria] | several | - | GSTM4 | -
HMR_2073_REVNo11: (reversible) (No11) | 2.0276e-07 prot_O15217 [extracellular] + pmet_HMR_2073_REV [mitochondria] => 2-hydroxyestrone-4-S-glutathione [mitochondria] | several | - | GSTA4 | -
HMR_2073_REVNo12: (reversible) (No12) | 2.0276e-07 prot_Q9Y2Q3 [extracellular] + pmet_HMR_2073_REV [mitochondria] => 2-hydroxyestrone-4-S-glutathione [mitochondria] | several | - | GSTK1 | -
HMR_2073_REVNo13: (reversible) (No13) | 2.0276e-07 prot_P28161 [extracellular] + pmet_HMR_2073_REV [mitochondria] => 2-hydroxyestrone-4-S-glutathione [mitochondria] | several | - | GSTM2 | -
HMR_2069No2: (No2) | 2.8935e-08 prot_P09211 [extracellular] + pmet_HMR_2069 [mitochondria] => estrone-2,3-quinone [mitochondria] + GSH [mitochondria] | several | - | GSTP1 | -
HMR_2069No3: (No3) | 2.8935e-08 prot_Q99735 [extracellular] + pmet_HMR_2069 [mitochondria] => estrone-2,3-quinone [mitochondria] + GSH [mitochondria] | several | - | MGST2 | -
HMR_2069No4: (No4) | 2.8935e-08 prot_O43708 [extracellular] + pmet_HMR_2069 [mitochondria] => estrone-2,3-quinone [mitochondria] + GSH [mitochondria] | several | - | GSTZ1 | -
HMR_2069No5: (No5) | 2.8935e-08 prot_P0CG30 [extracellular] + pmet_HMR_2069 [mitochondria] => estrone-2,3-quinone [mitochondria] + GSH [mitochondria] | several | - | GSTT2B | -
HMR_2069No6: (No6) | 2.8935e-08 prot_P09488 [extracellular] + pmet_HMR_2069 [mitochondria] => estrone-2,3-quinone [mitochondria] + GSH [mitochondria] | several | - | GSTM1 | -
HMR_2069No7: (No7) | 2.8935e-08 prot_P21266 [extracellular] + pmet_HMR_2069 [mitochondria] => estrone-2,3-quinone [mitochondria] + GSH [mitochondria] | several | - | GSTM3 | -
HMR_2069No8: (No8) | 2.8935e-08 prot_O14880 [extracellular] + pmet_HMR_2069 [mitochondria] => estrone-2,3-quinone [mitochondria] + GSH [mitochondria] | several | - | MGST3 | -
HMR_2069No9: (No9) | 2.8935e-08 prot_P78417 [extracellular] + pmet_HMR_2069 [mitochondria] => estrone-2,3-quinone [mitochondria] + GSH [mitochondria] | several | - | GSTO1 | -
HMR_2069No10: (No10) | 2.8935e-08 prot_Q03013 [extracellular] + pmet_HMR_2069 [mitochondria] => estrone-2,3-quinone [mitochondria] + GSH [mitochondria] | several | - | GSTM4 | -
HMR_2069No11: (No11) | 2.8935e-08 prot_O15217 [extracellular] + pmet_HMR_2069 [mitochondria] => estrone-2,3-quinone [mitochondria] + GSH [mitochondria] | several | - | GSTA4 | -
HMR_2069No12: (No12) | 2.8935e-08 prot_Q9Y2Q3 [extracellular] + pmet_HMR_2069 [mitochondria] => estrone-2,3-quinone [mitochondria] + GSH [mitochondria] | several | - | GSTK1 | -
HMR_2069No13: (No13) | 2.8935e-08 prot_P28161 [extracellular] + pmet_HMR_2069 [mitochondria] => estrone-2,3-quinone [mitochondria] + GSH [mitochondria] | several | - | GSTM2 | -
arm_HMR_2070: (arm) | 2-hydroxyestrone-1-S-glutathione => pmet_HMR_2070 | endoplasmic reticulum | - | MGST1 or GSTP1 or MGST2 or GSTT2 or GSTZ1 or GSTT2B or GSTM1 or GSTM3 or MGST3 or GSTO1 or GSTM4 or GSTA4 or GSTK1 or GSTM2 | -
HMR_2070No1: (No1) | 2.8935e-08 prot_P10620 [extracellular] + pmet_HMR_2070 [endoplasmic reticulum] => estrone-2,3-quinone [endoplasmic reticulum] + GSH [endoplasmic reticulum] | several | - | MGST1 | -
arm_HMR_2070_REV: (reversible) (arm) | estrone-2,3-quinone + GSH => pmet_HMR_2070_REV | endoplasmic reticulum | - | MGST1 or GSTP1 or MGST2 or GSTT2 or GSTZ1 or GSTT2B or GSTM1 or GSTM3 or MGST3 or GSTO1 or GSTM4 or GSTA4 or GSTK1 or GSTM2 | -
HMR_2070_REVNo1: (reversible) (No1) | 2.0276e-07 prot_P10620 [extracellular] + pmet_HMR_2070_REV [endoplasmic reticulum] => 2-hydroxyestrone-1-S-glutathione [endoplasmic reticulum] | several | - | MGST1 | -
HMR_2070_REVNo2: (reversible) (No2) | 2.0276e-07 prot_P09211 [extracellular] + pmet_HMR_2070_REV [endoplasmic reticulum] => 2-hydroxyestrone-1-S-glutathione [endoplasmic reticulum] | several | - | GSTP1 | -
HMR_2070_REVNo3: (reversible) (No3) | 2.0276e-07 prot_Q99735 [extracellular] + pmet_HMR_2070_REV [endoplasmic reticulum] => 2-hydroxyestrone-1-S-glutathione [endoplasmic reticulum] | several | - | MGST2 | -
HMR_2070_REVNo4: (reversible) (No4) | 2.0276e-07 prot_O43708 [extracellular] + pmet_HMR_2070_REV [endoplasmic reticulum] => 2-hydroxyestrone-1-S-glutathione [endoplasmic reticulum] | several | - | GSTZ1 | -
HMR_2070_REVNo5: (reversible) (No5) | 2.0276e-07 prot_P0CG30 [extracellular] + pmet_HMR_2070_REV [endoplasmic reticulum] => 2-hydroxyestrone-1-S-glutathione [endoplasmic reticulum] | several | - | GSTT2B | -
HMR_2070_REVNo6: (reversible) (No6) | 2.0276e-07 prot_P09488 [extracellular] + pmet_HMR_2070_REV [endoplasmic reticulum] => 2-hydroxyestrone-1-S-glutathione [endoplasmic reticulum] | several | - | GSTM1 | -
HMR_2070_REVNo7: (reversible) (No7) | 2.0276e-07 prot_P21266 [extracellular] + pmet_HMR_2070_REV [endoplasmic reticulum] => 2-hydroxyestrone-1-S-glutathione [endoplasmic reticulum] | several | - | GSTM3 | -
HMR_2070_REVNo8: (reversible) (No8) | 2.0276e-07 prot_O14880 [extracellular] + pmet_HMR_2070_REV [endoplasmic reticulum] => 2-hydroxyestrone-1-S-glutathione [endoplasmic reticulum] | several | - | MGST3 | -
HMR_2070_REVNo9: (reversible) (No9) | 2.0276e-07 prot_P78417 [extracellular] + pmet_HMR_2070_REV [endoplasmic reticulum] => 2-hydroxyestrone-1-S-glutathione [endoplasmic reticulum] | several | - | GSTO1 | -
HMR_2070_REVNo10: (reversible) (No10) | 2.0276e-07 prot_Q03013 [extracellular] + pmet_HMR_2070_REV [endoplasmic reticulum] => 2-hydroxyestrone-1-S-glutathione [endoplasmic reticulum] | several | - | GSTM4 | -
HMR_2070_REVNo11: (reversible) (No11) | 2.0276e-07 prot_O15217 [extracellular] + pmet_HMR_2070_REV [endoplasmic reticulum] => 2-hydroxyestrone-1-S-glutathione [endoplasmic reticulum] | several | - | GSTA4 | -
HMR_2070_REVNo12: (reversible) (No12) | 2.0276e-07 prot_Q9Y2Q3 [extracellular] + pmet_HMR_2070_REV [endoplasmic reticulum] => 2-hydroxyestrone-1-S-glutathione [endoplasmic reticulum] | several | - | GSTK1 | -
HMR_2070_REVNo13: (reversible) (No13) | 2.0276e-07 prot_P28161 [extracellular] + pmet_HMR_2070_REV [endoplasmic reticulum] => 2-hydroxyestrone-1-S-glutathione [endoplasmic reticulum] | several | - | GSTM2 | -
arm_HMR_2074_REV: (reversible) (arm) | estrone-2,3-quinone + GSH => pmet_HMR_2074_REV | endoplasmic reticulum | - | MGST1 or GSTP1 or MGST2 or GSTT2 or GSTZ1 or GSTT2B or GSTM1 or GSTM3 or MGST3 or GSTO1 or GSTM4 or GSTA4 or GSTK1 or GSTM2 | -
HMR_2074_REVNo1: (reversible) (No1) | 2.0276e-07 prot_P10620 [extracellular] + pmet_HMR_2074_REV [endoplasmic reticulum] => 2-hydroxyestrone-4-S-glutathione [endoplasmic reticulum] | several | - | MGST1 | -
arm_HMR_2074: (arm) | 2-hydroxyestrone-4-S-glutathione => pmet_HMR_2074 | endoplasmic reticulum | - | MGST1 or GSTP1 or MGST2 or GSTT2 or GSTZ1 or GSTT2B or GSTM1 or GSTM3 or MGST3 or GSTO1 or GSTM4 or GSTA4 or GSTK1 or GSTM2 | -
HMR_2074No1: (No1) | 2.8935e-08 prot_P10620 [extracellular] + pmet_HMR_2074 [endoplasmic reticulum] => estrone-2,3-quinone [endoplasmic reticulum] + GSH [endoplasmic reticulum] | several | - | MGST1 | -
arm_HMR_2097: (arm) | 17beta-estradiol-3,4-quinone + GSH => pmet_HMR_2097 | endoplasmic reticulum | - | MGST1 or GSTP1 or MGST2 or GSTT2 or GSTZ1 or GSTT2B or GSTM1 or GSTM3 or MGST3 or GSTO1 or GSTM4 or GSTA4 or GSTK1 or GSTM2 | -
HMR_2097No1: (No1) | 2.0276e-07 prot_P10620 [extracellular] + pmet_HMR_2097 [endoplasmic reticulum] => 4-hydroxy-17beta-estradiol-2-S-glutathione [endoplasmic reticulum] | several | - | MGST1 | -
arm_HMR_2097_REV: (reversible) (arm) | 4-hydroxy-17beta-estradiol-2-S-glutathione => pmet_HMR_2097_REV | endoplasmic reticulum | - | MGST1 or GSTP1 or MGST2 or GSTT2 or GSTZ1 or GSTT2B or GSTM1 or GSTM3 or MGST3 or GSTO1 or GSTM4 or GSTA4 or GSTK1 or GSTM2 | -
HMR_2097_REVNo1: (reversible) (No1) | 2.8935e-08 prot_P10620 [extracellular] + pmet_HMR_2097_REV [endoplasmic reticulum] => 17beta-estradiol-3,4-quinone [endoplasmic reticulum] + GSH [endoplasmic reticulum] | several | - | MGST1 | -
arm_HMR_2108: (arm) | 17beta-estradiol-2,3-quinone + GSH => pmet_HMR_2108 | endoplasmic reticulum | - | MGST1 or GSTP1 or MGST2 or GSTT2 or GSTZ1 or GSTT2B or GSTM1 or GSTM3 or MGST3 or GSTO1 or GSTM4 or GSTA4 or GSTK1 or GSTM2 | -
HMR_2108No1: (No1) | 2.0276e-07 prot_P10620 [extracellular] + pmet_HMR_2108 [endoplasmic reticulum] => 2-hydroxy-17beta-estradiol-4-S-glutathione [endoplasmic reticulum] | several | - | MGST1 | -
arm_HMR_2108_REV: (reversible) (arm) | 2-hydroxy-17beta-estradiol-4-S-glutathione => pmet_HMR_2108_REV | endoplasmic reticulum | - | MGST1 or GSTP1 or MGST2 or GSTT2 or GSTZ1 or GSTT2B or GSTM1 or GSTM3 or MGST3 or GSTO1 or GSTM4 or GSTA4 or GSTK1 or GSTM2 | -
HMR_2108_REVNo1: (reversible) (No1) | 2.8935e-08 prot_P10620 [extracellular] + pmet_HMR_2108_REV [endoplasmic reticulum] => 17beta-estradiol-2,3-quinone [endoplasmic reticulum] + GSH [endoplasmic reticulum] | several | - | MGST1 | -
arm_HMR_2112: (arm) | 17beta-estradiol-2,3-quinone + GSH => pmet_HMR_2112 | endoplasmic reticulum | - | MGST1 or GSTP1 or MGST2 or GSTT2 or GSTZ1 or GSTT2B or GSTM1 or GSTM3 or MGST3 or GSTO1 or GSTM4 or GSTA4 or GSTK1 or GSTM2 | -
HMR_2112No1: (No1) | 2.0276e-07 prot_P10620 [extracellular] + pmet_HMR_2112 [endoplasmic reticulum] => 2-hydroxy-17beta-estradiol-1-S-glutathione [endoplasmic reticulum] | several | - | MGST1 | -
arm_HMR_2112_REV: (reversible) (arm) | 2-hydroxy-17beta-estradiol-1-S-glutathione => pmet_HMR_2112_REV | endoplasmic reticulum | - | MGST1 or GSTP1 or MGST2 or GSTT2 or GSTZ1 or GSTT2B or GSTM1 or GSTM3 or MGST3 or GSTO1 or GSTM4 or GSTA4 or GSTK1 or GSTM2 | -
HMR_2112_REVNo1: (reversible) (No1) | 2.8935e-08 prot_P10620 [extracellular] + pmet_HMR_2112_REV [endoplasmic reticulum] => 17beta-estradiol-2,3-quinone [endoplasmic reticulum] + GSH [endoplasmic reticulum] | several | - | MGST1 | -
arm_HMR_2085_REV: (reversible) (arm) | estrone-3,4-quinone + GSH => pmet_HMR_2085_REV | endoplasmic reticulum | - | MGST1 or GSTP1 or MGST2 or GSTT2 or GSTZ1 or GSTT2B or GSTM1 or GSTM3 or MGST3 or GSTO1 or GSTM4 or GSTA4 or GSTK1 or GSTM2 | -
HMR_2085_REVNo1: (reversible) (No1) | 2.0276e-07 prot_P10620 [extracellular] + pmet_HMR_2085_REV [endoplasmic reticulum] => 4-hydroxyestrone-2-S-glutathione [endoplasmic reticulum] | several | - | MGST1 | -
arm_HMR_2085: (arm) | 4-hydroxyestrone-2-S-glutathione => pmet_HMR_2085 | endoplasmic reticulum | - | MGST1 or GSTP1 or MGST2 or GSTT2 or GSTZ1 or GSTT2B or GSTM1 or GSTM3 or MGST3 or GSTO1 or GSTM4 or GSTA4 or GSTK1 or GSTM2 | -
HMR_2085No1: (No1) | 2.8935e-08 prot_P10620 [extracellular] + pmet_HMR_2085 [endoplasmic reticulum] => estrone-3,4-quinone [endoplasmic reticulum] + GSH [endoplasmic reticulum] | several | - | MGST1 | -